Pathway: Biosynthesis of secondary metabolites - Bacillus glycinifermentans (part 2 of 3)
KEGG pathway bgy01110
Organism: Bacillus glycinifermentans (Prokaryotes > Bacteria > Bacilli > Bacillus)
Derived from the reference map by orthology, which does not show that the pathway is active here.

Tryptophan biosynthesis, chorismate => tryptophan (module M00023, partly present):
1) Chorismate <=> Anthranilate. Chorismate + Ammonia <=> Anthranilate + Pyruvate + H2O (R00985, EC 4.1.3.27). Catalysed by anthranilate synthase component I: trpE (BGLY_2678). Alternatively: Chorismate + L-Glutamine <=> Anthranilate + Pyruvate + L-Glutamate (R00986, EC 4.1.3.27). Catalysed by anthranilate synthase component I: trpE.
2) Anthranilate <=> N-(5-Phospho-D-ribosyl)anthranilate. N-(5-Phospho-D-ribosyl)anthranilate + Diphosphate <=> Anthranilate + 5-Phospho-alpha-D-ribose 1-diphosphate (R01073, EC 2.4.2.18). Catalysed by anthranilate phosphoribosyltransferase: trpD (BGLY_2677).
3) N-(5-Phospho-D-ribosyl)anthranilate <=> 1-(2-Carboxyphenylamino)-1-deoxy-D-ribulose 5-phosphate (R03509, EC 5.3.1.24). Catalysed by phosphoribosylanthranilate isomerase: BGLY_2675.
4) 1-(2-Carboxyphenylamino)-1-deoxy-D-ribulose 5-phosphate <=> Indoleglycerol phosphate. 1-(2-Carboxyphenylamino)-1-deoxy-D-ribulose 5-phosphate <=> Indoleglycerol phosphate + CO2 + H2O (R03508, EC 4.1.1.48). Catalysed by indole-3-glycerol phosphate synthase: BGLY_2676.
5) Indoleglycerol phosphate <=> L-Tryptophan. L-Serine + Indoleglycerol phosphate <=> L-Tryptophan + D-Glyceraldehyde 3-phosphate + H2O (R02722, EC 4.2.1.20). Catalysed by tryptophan synthase alpha chain: trpA (BGLY_2673); tryptophan synthase beta chain: trpB (BGLY_2674).

Ornithine-ammonia cycle (module M00978, partly present):
1) Ammonia <=> L-Glutamine. ATP + L-Glutamate + Ammonia <=> ADP + Orthophosphate + L-Glutamine (R00253, EC 6.3.1.2). Catalysed by glutamine synthetase: glnA (BGLY_2196).
2) L-Glutamine <=> Carbamoyl phosphate. 2 ATP + L-Glutamine + HCO3- + H2O <=> 2 ADP + Orthophosphate + L-Glutamate + Carbamoyl phosphate (R00575, EC 6.3.5.5). Catalysed by carbamoyl-phosphate synthase large subunit: carB (BGLY_1239), pyrAB (BGLY_1766); carbamoyl-phosphate synthase small subunit: carA (BGLY_1238), pyrAA (BGLY_1765).
3) Carbamoyl phosphate <=> L-Citrulline. Carbamoyl phosphate + L-Ornithine <=> Orthophosphate + L-Citrulline (R01398, EC 2.1.3.3). Catalysed by ornithine carbamoyltransferase: argF (BGLY_1240), arcB (BGLY_4553).
4) L-Citrulline <=> N-(L-Arginino)succinate. ATP + L-Citrulline + L-Aspartate <=> AMP + Diphosphate + N-(L-Arginino)succinate (R01954, EC 6.3.4.5). Catalysed by argininosuccinate synthase: argG (BGLY_3470).
5) N-(L-Arginino)succinate <=> L-Arginine. N-(L-Arginino)succinate <=> Fumarate + L-Arginine (R01086, EC 4.3.2.1). Catalysed by argininosuccinate lyase: argH (BGLY_3469).
6) L-Arginine <=> CO2 + Ammonia. Reaction R13308. No gene is listed for this step.

Phenylalanine biosynthesis, chorismate => phenylpyruvate => phenylalanine (module M00024, partly present):
1) Chorismate <=> Prephenate (R01715, EC 5.4.99.5). Catalysed by chorismate mutase: aroH (BGLY_2679); chorismate mutase: BGLY_3246; 3-deoxy-7-phosphoheptulonate synthase / chorismate mutase: aroA2.
2) Prephenate <=> Phenylpyruvate. Prephenate <=> Phenylpyruvate + H2O + CO2 (R01373, EC 4.2.1.51). Catalysed by prephenate dehydratase: pheA (BGLY_3245).
3) Phenylpyruvate <=> L-Phenylalanine. L-Phenylalanine + 2-Oxoglutarate <=> Phenylpyruvate + L-Glutamate (R00694, EC 2.6.1.1, 2.6.1.9). Catalysed by aspartate aminotransferase: aspB (BGLY_2646); histidinol-phosphate aminotransferase: hisC.

Further reactions:
3-Oxo-OPC8-CoA <=> OPC6-CoA. OPC6-CoA + Acetyl-CoA <=> CoA + 3-Oxo-OPC8-CoA (R07891, EC 2.3.1.16). Catalysed by acetyl-CoA acyltransferase: fadA (BGLY_3858).
3-Oxo-OPC6-CoA <=> OPC4-CoA. OPC4-CoA + Acetyl-CoA <=> CoA + 3-Oxo-OPC6-CoA (R07895, EC 2.3.1.16). Catalysed by acetyl-CoA acyltransferase: fadA.
3-Oxo-OPC4-CoA <=> (+)-7-Isojasmonic acid CoA. (+)-7-Isojasmonic acid CoA + Acetyl-CoA <=> CoA + 3-Oxo-OPC4-CoA (R07899, EC 2.3.1.16). Catalysed by acetyl-CoA acyltransferase: fadA.
Acetyl-CoA <=> Acetoacetyl-CoA. 2 Acetyl-CoA <=> CoA + Acetoacetyl-CoA (R00238, EC 2.3.1.16, 2.3.1.9). Catalysed by acetyl-CoA C-acetyltransferase: mmgA (BGLY_4373); acetyl-CoA acyltransferase: fadA.
trans-Anhydromevalonate 5-phosphate <=> Isopentenyl phosphate. trans-Anhydromevalonate 5-phosphate <=> Isopentenyl phosphate + CO2 (R12895, EC 4.1.1.126). Catalysed by flavin prenyltransferase: yclB (BGLY_0440).
Glycolate + Oxygen <=> Glyoxylate + Hydrogen peroxide (R00475, EC 1.1.3.15). Catalysed by glycolate dehydrogenase FAD-linked subunit: glcD (BGLY_0337); glycolate dehydrogenase iron-sulfur subunit: ysfD (BGLY_0336).
Hydrogen peroxide <=> Oxygen. 2 Hydrogen peroxide <=> Oxygen + 2 H2O (R00009, EC 1.11.1.6). Catalysed by catalase: katA (BGLY_4481), katX1 (BGLY_4482), katX2 (BGLY_4483), BGLY_4588.
Glycine <=> L-Serine. 5,10-Methylenetetrahydrofolate + Glycine + H2O <=> Tetrahydrofolate + L-Serine (R00945, EC 2.1.2.1). Catalysed by glycine hydroxymethyltransferase: glyA (BGLY_4340).
Hydroxypyruvate <=> D-Glycerate. D-Glycerate + NAD+ <=> Hydroxypyruvate + NADH + H+ (R01388, EC 1.1.1.26, 1.1.1.81). Catalysed by glyoxylate reductase: BGLY_3796; glyoxylate/hydroxypyruvate/2-ketogluconate reductase: yvcT (BGLY_4112).
Hydroxypyruvate <=> D-Glycerate. D-Glycerate + NADP+ <=> Hydroxypyruvate + NADPH + H+ (R01392, EC 1.1.1.79, 1.1.1.81). Catalysed by glyoxylate/hydroxypyruvate/2-ketogluconate reductase: yvcT.
Glycine <=> Ammonia. Glycine + Tetrahydrofolate + NAD+ <=> 5,10-Methylenetetrahydrofolate + Ammonia + CO2 + NADH + H+ (R01221, EC 1.4.1.27). Catalysed by glycine cleavage system P protein (glycine dehydrogenase) subunit 1: gcvPA (BGLY_2908); glycine cleavage system P protein (glycine dehydrogenase) subunit 2: gcvPB (BGLY_2907); dihydrolipoyl dehydrogenase: BGLY_0871, pdhD (BGLY_1671), bfmBC (BGLY_2861); glycine cleavage system T protein (aminomethyltransferase): gcvT (BGLY_2909); glycine cleavage system H protein: gcvH (BGLY_3855).
4-Hydroxy-3-polyprenylbenzoate <=> 2-Polyprenylphenol. 2-Polyprenylphenol + CO2 <=> 4-Hydroxy-3-polyprenylbenzoate (R04985, EC 4.1.1.98). Catalysed by flavin prenyltransferase: yclB.
2-Methoxy-6-all-trans-polyprenyl-1,4-benzoquinol <=> 5-Methoxy-2-methyl-3-(all-trans-polyprenyl)benzene-1,4-diol. S-Adenosyl-L-methionine + 2-Methoxy-6-all-trans-polyprenyl-1,4-benzoquinol <=> S-Adenosyl-L-homocysteine + 5-Methoxy-2-methyl-3-(all-trans-polyprenyl)benzene-1,4-diol (R09737, EC 2.1.1.201). Catalysed by demethylmenaquinone methyltransferase / 2-methoxy-6-polyprenyl-1,4-benzoquinol methylase: menG.
D-Fructose 6-phosphate <=> D-Mannose 6-phosphate. D-Mannose 6-phosphate <=> D-Fructose 6-phosphate (R00772, EC 5.3.1.8). Catalysed by mannose-6-phosphate isomerase: BGLY_2334, BGLY_4219.
Anthraniloyl-CoA <=> 2-Methylquinolin-4-ol. Anthraniloyl-CoA + 2 Malonyl-CoA <=> 2-Methylquinolin-4-ol + 3 CO2 + 3 CoA (R12049, EC 2.3.1.-). Catalysed by acyl carrier protein: acpP (BGLY_1808).
Indoleglycerol phosphate <=> Indole. Indoleglycerol phosphate <=> Indole + D-Glyceraldehyde 3-phosphate (R02340, EC 4.2.1.20). Catalysed by tryptophan synthase alpha chain: trpA; tryptophan synthase beta chain: trpB.
L-Methionine <=> S-Adenosyl-L-methionine. Orthophosphate + Diphosphate + S-Adenosyl-L-methionine <=> ATP + L-Methionine + H2O (R00177, EC 2.5.1.6). Catalysed by S-adenosylmethionine synthetase: metK (BGLY_3604).
L-4-Hydroxyphenylglycine + L-Arginine + L-Serine <=> Nocardicin G. 5 ATP + 3 L-4-Hydroxyphenylglycine + L-Arginine + L-Serine + H2O <=> 5 AMP + 5 Diphosphate + Nocardicin G + L-4-Hydroxyphenylglycyl-L-arginine (R10880). Catalysed by MbtH protein: BGLY_4304.
dTDP-4-dehydro-beta-L-rhamnose <=> dTDP-L-rhamnose. dTDP-L-rhamnose + NADP+ <=> dTDP-4-dehydro-beta-L-rhamnose + NADPH + H+ (R02777, EC 1.1.1.133). Catalysed by dTDP-4-dehydrorhamnose reductase: BGLY_4502.
Fe-coproporphyrin III <=> Heme. Fe-coproporphyrin III + 2 S-Adenosyl-L-methionine <=> Heme + 2 CO2 + 2 5'-Deoxyadenosine + 2 L-Methionine (R12002, EC 1.3.98.6). Catalysed by AdoMet-dependent heme synthase: BGLY_2377.
Fe-coproporphyrin III <=> Heme. Fe-coproporphyrin III + 2 Hydrogen peroxide <=> Heme + 2 CO2 + 4 H2O (R11522, EC 1.3.98.5). Catalysed by hydrogen peroxide-dependent heme synthase: BGLY_4402.
Kanosamine 6-phosphate <=> Kanosamine. Kanosamine 6-phosphate + H2O <=> Kanosamine + Orthophosphate (R10547, EC 3.1.3.92). Catalysed by kanosamine-6-phosphate phosphatase: ntdB (BGLY_4349).
L-Arogenate <=> L-Phenylalanine. L-Arogenate <=> L-Phenylalanine + H2O + CO2 (R00691, EC 4.2.1.51). Catalysed by prephenate dehydratase: pheA.
Cadaverine => N-Hydroxycadaverine. Cadaverine + FADH2 + Oxygen <=> N-Hydroxycadaverine + FAD + H2O (R13598, EC 1.14.13.-). Catalysed by putrescine/cadaverine/1,3-diaminopropane N-hydroxylase: BGLY_1218.
trans,trans-Farnesyl diphosphate <=> di-trans,poly-cis-Undecaprenyl diphosphate. trans,trans-Farnesyl diphosphate + 8 Isopentenyl diphosphate <=> di-trans,poly-cis-Undecaprenyl diphosphate + 8 Diphosphate (R06447, EC 2.5.1.31). Catalysed by undecaprenyl diphosphate synthase: uppS (BGLY_1868).
trans,trans-Farnesyl diphosphate <=> all-trans-Heptaprenyl diphosphate. trans,trans-Farnesyl diphosphate + 4 Isopentenyl diphosphate <=> all-trans-Heptaprenyl diphosphate + 4 Diphosphate (R09247, EC 2.5.1.30). Catalysed by heptaprenyl diphosphate synthase component 1: hepS (BGLY_2686); heptaprenyl diphosphate synthase component 2: hepT (BGLY_2684).
Acyl-carrier protein + Malonyl-CoA <=> Malonyl-[acyl-carrier protein]. Malonyl-CoA + Acyl-carrier protein <=> CoA + Malonyl-[acyl-carrier protein] (R01626, EC 2.3.1.39). Catalysed by [acyl-carrier-protein] S-malonyltransferase: fabD (BGLY_1806).
Acetyl-CoA <=> Malonyl-CoA. ATP + Acetyl-CoA + HCO3- <=> ADP + Orthophosphate + Malonyl-CoA (R00742, EC 6.4.1.2). Catalysed by acetyl-CoA carboxylase, biotin carboxylase subunit: yngH (BGLY_2303), accC1 (BGLY_2882); acetyl-CoA carboxylase carboxyl transferase subunit alpha: accA (BGLY_3455); acetyl-CoA carboxylase carboxyl transferase subunit beta: accD (BGLY_3456); acetyl-CoA carboxylase biotin carboxyl carrier protein: BGLY_2304, accB (BGLY_2883).
Acetaldehyde <=> Acetate. Acetaldehyde + NAD+ + H2O <=> Acetate + NADH + H+ (R00710, EC 1.2.1.3). Catalysed by aldehyde dehydrogenase (NAD+): dhaS (BGLY_2501).
Acetate <=> Acetyl-CoA. ATP + Acetate + CoA <=> AMP + Diphosphate + Acetyl-CoA (R00235, EC 6.2.1.1). Catalysed by acetyl-CoA synthetase: BGLY_2308, ytcI (BGLY_3485), acsA (BGLY_3515).
Propanoyl-CoA + Acetyl-CoA <=> 2-Methylacetoacetyl-CoA. Propanoyl-CoA + Acetyl-CoA <=> CoA + 2-Methylacetoacetyl-CoA (R00927, EC 2.3.1.16). Catalysed by acetyl-CoA acyltransferase: fadA.
cis-beta-D-Glucosyl-2-hydroxycinnamate <=> cis-2-Hydroxycinnamate. cis-beta-D-Glucosyl-2-hydroxycinnamate + H2O <=> cis-2-Hydroxycinnamate + D-Glucose (R04998, EC 3.2.1.21). Catalysed by beta-glucosidase: BGLY_3080, BGLY_3081, BGLY_3934.
Malonyl-CoA <=> Dodecanoyl-[acyl-carrier protein]. Malonyl-CoA + Acetyl-CoA <=> Dodecanoyl-[acyl-carrier protein] (R11671). Catalysed by 3-oxoacyl-[acyl-carrier protein] reductase: BGLY_0612, BGLY_1598, fabG1 (BGLY_1807), fabG2 (BGLY_2105), yvaG (BGLY_2462), BGLY_3116, ytkK (BGLY_3467); enoyl-[acyl-carrier protein] reductase I: fabI (BGLY_1285); [acyl-carrier-protein] S-malonyltransferase: fabD.
L-Aspartate <=> Oxaloacetate. L-Aspartate + 2-Oxoglutarate <=> Oxaloacetate + L-Glutamate (R00355, EC 2.6.1.1). Catalysed by aspartate aminotransferase: aspB.
Oxaloacetate <=> Phosphoenolpyruvate. ATP + Oxaloacetate <=> ADP + Phosphoenolpyruvate + CO2 (R00341, EC 4.1.1.49). Catalysed by phosphoenolpyruvate carboxykinase (ATP): pckA (BGLY_3605).
Glycerone phosphate <=> sn-Glycerol 1-phosphate. sn-Glycerol 1-phosphate + NAD+ <=> Glycerone phosphate + NADH + H+ (R05679, EC 1.1.1.261). Catalysed by glycerol-1-phosphate dehydrogenase [NAD(P)+]: BGLY_3413, BGLY_4646.
sn-Glycerol 1-phosphate <=> Heptaprenylglyceryl phosphate. sn-Glycerol 1-phosphate + all-trans-Heptaprenyl diphosphate <=> Heptaprenylglyceryl phosphate + Diphosphate (R12699, EC 2.5.1.-). Catalysed by heptaprenylglyceryl phosphate synthase: pcrB (BGLY_0736).
Heptaprenylglycerol <=> Diacetylheptaprenylglycerol. Heptaprenylglycerol + 2 Acetyl-CoA <=> Diacetylheptaprenylglycerol + 2 CoA (R12701, EC 2.3.1.-). Catalysed by heptaprenylglycerol acetyltransferase: yvoF (BGLY_4140).
Glycerone phosphate <=> sn-Glycerol 1-phosphate. sn-Glycerol 1-phosphate + NADP+ <=> Glycerone phosphate + NADPH + H+ (R05680, EC 1.1.1.261). Catalysed by glycerol-1-phosphate dehydrogenase [NAD(P)+]: BGLY_3413, BGLY_4646.
Pyruvate <=> Phosphoenolpyruvate. ATP + Pyruvate <=> ADP + Phosphoenolpyruvate (R00200, EC 2.7.1.40). Catalysed by pyruvate kinase: pyk (BGLY_3453).
Pyruvate <=> Acetyl-CoA. Pyruvate + CoA + NAD+ <=> Acetyl-CoA + CO2 + NADH + H+ (R00209, EC 1.2.1.104). Catalysed by pyruvate dehydrogenase E1 component subunit alpha: pdhA (BGLY_1668); pyruvate dehydrogenase E1 component subunit beta: pdhB (BGLY_1669); dihydrolipoyl dehydrogenase: BGLY_0871, pdhD, bfmBC; pyruvate dehydrogenase E2 component (dihydrolipoyllysine-residue acetyltransferase): BGLY_0870, pdhC (BGLY_1670).
4-Coumarate <=> 4-Hydroxystyrene. 4-Coumarate <=> 4-Hydroxystyrene + CO2 (R02952, EC 4.1.1.102). Catalysed by flavin prenyltransferase: yclB.
Dopamine <=> 3,4-Dihydroxyphenylacetaldehyde. Dopamine + H2O + Oxygen <=> 3,4-Dihydroxyphenylacetaldehyde + Ammonia + Hydrogen peroxide (R04300, EC 1.4.3.4). Catalysed by monoamine oxidase: yobN (BGLY_2226).
L-Tyrosine <=> 3-(4-Hydroxyphenyl)pyruvate. L-Tyrosine + H2O + Oxygen <=> 3-(4-Hydroxyphenyl)pyruvate + Ammonia + Hydrogen peroxide (R00729, EC 1.4.3.2). Catalysed by L-amino-acid oxidase: yobN.
L-Tyrosine <=> 3-(4-Hydroxyphenyl)pyruvate. L-Tyrosine + 2-Oxoglutarate <=> 3-(4-Hydroxyphenyl)pyruvate + L-Glutamate (R00734, EC 2.6.1.1, 2.6.1.9). Catalysed by aspartate aminotransferase: aspB; histidinol-phosphate aminotransferase: hisC.
Dimethylallyl diphosphate <=> tRNA containing 6-isopentenyladenosine. Dimethylallyl diphosphate + tRNA adenine <=> Diphosphate + tRNA containing 6-isopentenyladenosine (R01122, EC 2.5.1.75). Catalysed by tRNA dimethylallyltransferase: miaA (BGLY_2171).
Dimethylallyl diphosphate <=> 1-Hydroxy-2-methyl-2-butenyl 4-diphosphate. Dimethylallyl diphosphate + 2 Oxidized ferredoxin + H2O <=> 1-Hydroxy-2-methyl-2-butenyl 4-diphosphate + 2 Reduced ferredoxin + 2 H+ (R08210, EC 1.17.7.4). Catalysed by 4-hydroxy-3-methylbut-2-en-1-yl diphosphate reductase: ispH.
Menaquinone <=> Menaquinol. Menaquinone + H+ + NADH <=> Menaquinol + NAD+ (R02964, EC 1.6.5.2). Catalysed by NAD(P)H dehydrogenase (quinone): BGLY_0888; NAD(P)H dehydrogenase (quinone): BGLY_0982; NAD(P)H dehydrogenase (quinone): BGLY_2456.
Isochorismate <=> (2S,3S)-2,3-Dihydro-2,3-dihydroxybenzoate. Isochorismate + H2O <=> (2S,3S)-2,3-Dihydro-2,3-dihydroxybenzoate + Pyruvate (R03037, EC 3.3.2.1). Catalysed by bifunctional isochorismate lyase / aryl carrier protein: dhbB (BGLY_4306).
(2S,3S)-2,3-Dihydro-2,3-dihydroxybenzoate <=> 2,3-Dihydroxybenzoate. (2S,3S)-2,3-Dihydro-2,3-dihydroxybenzoate + NAD+ <=> 2,3-Dihydroxybenzoate + NADH + H+ (R01505, EC 1.3.1.28). Catalysed by 2,3-dihydro-2,3-dihydroxybenzoate dehydrogenase: dhbA (BGLY_4309).
2,3-Dihydroxybenzoate <=> Enterochelin. 6 ATP + 3 2,3-Dihydroxybenzoate + 3 L-Serine <=> Enterochelin + 6 AMP + 6 Diphosphate (R07644, EC 6.3.2.14). Catalysed by bifunctional isochorismate lyase / aryl carrier protein: dhbB; 2,3-dihydroxybenzoate---[aryl-carrier protein] ligase: dhbE (BGLY_4307).
Phylloquinol <=> Phylloquinone. Phylloquinone + NADH + H+ <=> Phylloquinol + NAD+ (R03816, EC 1.6.5.2). Catalysed by NAD(P)H dehydrogenase (quinone): BGLY_0888; NAD(P)H dehydrogenase (quinone): BGLY_0982; NAD(P)H dehydrogenase (quinone): BGLY_2456.
(S)-2-Acetolactate <=> (R)-Acetoin. (S)-2-Acetolactate <=> (R)-Acetoin + CO2 (R02948, EC 4.1.1.5). Catalysed by acetolactate decarboxylase: alsD (BGLY_4247).
Diacetyl <=> (S)-Acetoin. Diacetyl + NADH + H+ <=> (S)-Acetoin + NAD+ (R09078, EC 1.1.1.304). Catalysed by meso-butanediol dehydrogenase / (S,S)-butanediol dehydrogenase / diacetyl reductase: BGLY_1312, BGLY_2280.
L-Valine <=> 3-Methyl-2-oxobutanoic acid. L-Valine + Pyruvate <=> 3-Methyl-2-oxobutanoic acid + L-Alanine (R01215, EC 2.6.1.66). Catalysed by valine--pyruvate aminotransferase: BGLY_4621.
L-Valine <=> 3-Methyl-2-oxobutanoic acid. L-Valine + H2O + NAD+ <=> 3-Methyl-2-oxobutanoic acid + Ammonia + NADH + H+ (R01434, EC 1.4.1.9). Catalysed by leucine dehydrogenase: ldh2 (BGLY_2863).
L-Isoleucine <=> (S)-3-Methyl-2-oxopentanoic acid. L-Isoleucine + NAD+ + H2O <=> (S)-3-Methyl-2-oxopentanoic acid + Ammonia + NADH + H+ (R02196, EC 1.4.1.9). Catalysed by leucine dehydrogenase: ldh2.
2-Oxoglutarate <=> Succinyl-CoA. 2-Oxoglutarate + CoA + NAD+ <=> Succinyl-CoA + CO2 + NADH + H+ (R08549, EC 1.2.1.105). Catalysed by 2-oxoglutarate dehydrogenase E1 component: odhA (BGLY_2511); dihydrolipoyl dehydrogenase: BGLY_0871, pdhD, bfmBC; 2-oxoglutarate dehydrogenase E2 component (dihydrolipoamide succinyltransferase): BGLY_2510.
L-Glutamate <=> 2-Oxoglutarate. 2 L-Glutamate + NADP+ <=> L-Glutamine + 2-Oxoglutarate + NADPH + H+ (R00114, EC 1.4.1.13). Catalysed by glutamate synthase (NADPH) large chain: gltA (BGLY_2285); glutamate synthase (NADPH) small chain: gltB (BGLY_2286).
L-Glutamate <=> L-Glutamyl 5-phosphate. ATP + L-Glutamate <=> ADP + L-Glutamyl 5-phosphate (R00239, EC 2.7.2.11). Catalysed by glutamate 5-kinase: proB1 (BGLY_1403), proB2 (BGLY_2297).
L-Glutamate <=> N-Acetyl-L-glutamate. Acetyl-CoA + L-Glutamate <=> CoA + N-Acetyl-L-glutamate (R00259, EC 2.3.1.1). Catalysed by glutamate N-acetyltransferase / amino-acid N-acetyltransferase: argJ (BGLY_1235).
N-Acetyl-L-glutamate <=> N-Acetyl-L-glutamate 5-phosphate. ATP + N-Acetyl-L-glutamate <=> ADP + N-Acetyl-L-glutamate 5-phosphate (R02649, EC 2.7.2.8). Catalysed by acetylglutamate kinase: argB (BGLY_1236).
L-Glutamate + L-Aspartate 4-semialdehyde <=> 2-Oxoglutarate + L-2,4-Diaminobutanoate (R06977, EC 2.6.1.76). Catalysed by diaminobutyrate-2-oxoglutarate transaminase: BGLY_1214.
Links L-2,4-Diaminobutanoate and 1,3-Diaminopropane. L-2,4-Diaminobutanoate <=> 1,3-Diaminopropane + CO2 (R07650, EC 4.1.1.86). Catalysed by L-2,4-diaminobutyrate decarboxylase: BGLY_0426, BGLY_1045, BGLY_1215.
Uroporphyrinogen I <=> Coproporphyrinogen I. Uroporphyrinogen I <=> Coproporphyrinogen I + 4 CO2 (R04972, EC 4.1.1.37). Catalysed by uroporphyrinogen decarboxylase: hemE.
Coproporphyrinogen III <=> Coproporphyrin III. Coproporphyrinogen III + 3 Oxygen <=> Coproporphyrin III + 3 Hydrogen peroxide (R04178, EC 1.3.3.15). Catalysed by protoporphyrinogen/coproporphyrinogen III oxidase: hemY.
Heme <=> Heme O. Heme + H2O + trans,trans-Farnesyl diphosphate <=> Heme O + Diphosphate (R07411, EC 2.5.1.141). Catalysed by heme o synthase: BGLY_0772, ctaB (BGLY_1697).
Heme O <=> Heme A. Heme O + H2O + 2 Acceptor <=> Heme A + 2 Reduced acceptor (R07412, EC 1.17.99.9). Catalysed by heme a synthase: ctaA (BGLY_1696).
3-Phospho-D-glycerate <=> 3-Phospho-D-glyceroyl phosphate. ATP + 3-Phospho-D-glycerate <=> ADP + 3-Phospho-D-glyceroyl phosphate (R01512, EC 2.7.2.3). Catalysed by phosphoglycerate kinase: pgk (BGLY_4049).
3-Phospho-D-glycerate <=> 3-Phosphonooxypyruvate. 3-Phospho-D-glycerate + NAD+ <=> 3-Phosphonooxypyruvate + NADH + H+ (R01513, EC 1.1.1.95). Catalysed by D-3-phosphoglycerate dehydrogenase / 2-oxoglutarate reductase: serA (BGLY_2717).
L-Serine <=> Pyruvate. L-Serine <=> Pyruvate + Ammonia (R00220, EC 4.3.1.17, 4.3.1.19). Catalysed by L-serine dehydratase: sdaAB (BGLY_1801), sdaAA (BGLY_1802); threonine dehydratase: ilvA (BGLY_2567).
L-Serine <=> O-Phospho-L-serine. O-Phospho-L-serine + H2O <=> L-Serine + Orthophosphate (R00582, EC 3.1.3.3). Catalysed by phosphoserine phosphatase: ysaA (BGLY_3429).
O-Phospho-L-serine <=> 3-Phosphonooxypyruvate. O-Phospho-L-serine + 2-Oxoglutarate <=> 3-Phosphonooxypyruvate + L-Glutamate (R04173, EC 2.6.1.52). Catalysed by phosphoserine aminotransferase: serC (BGLY_1116).
L-Cystathionine <=> L-Cysteine. L-Cystathionine + H2O <=> L-Cysteine + Ammonia + 2-Oxobutanoate (R01001, EC 4.4.1.1). Catalysed by cystathionine gamma-lyase / homocysteine desulfhydrase: mccB (BGLY_3172).
L-Cystathionine <=> L-Homocysteine. L-Cystathionine + H2O <=> L-Homocysteine + Ammonia + Pyruvate (R01286, EC 4.4.1.13). Catalysed by cysteine-S-conjugate beta-lyase: metC (BGLY_1308); cysteine-S-conjugate beta-lyase: patB (BGLY_3711).
L-Homocysteine <=> L-Methionine. 5-Methyltetrahydrofolate + L-Homocysteine <=> Tetrahydrofolate + L-Methionine (R00946, EC 2.1.1.13). Catalysed by 5-methyltetrahydrofolate--homocysteine methyltransferase: metH (BGLY_1221); methionine synthase / methylenetetrahydrofolate reductase (NADH): yitJ (BGLY_1222).
2-(2'-Methylthio)ethylmalic acid <=> 3-(2'-Methylthio)ethylmalic acid (R08620, EC 4.2.1.170). Catalysed by 3-isopropylmalate/(R)-2-methylmalate dehydratase large subunit: leuC.
2-Oxo-5-methylthiopentanoic acid <=> Homomethionine. 2-Oxo-5-methylthiopentanoic acid + L-Amino acid <=> Homomethionine + 2-Oxo acid (R08622, EC 2.6.1.-). Catalysed by branched-chain amino acid aminotransferase: BGLY_3290, ilvK.
L-Homocysteine <=> L-Methionine. 5-Methyltetrahydropteroyltri-L-glutamate + L-Homocysteine <=> Tetrahydropteroyltri-L-glutamate + L-Methionine (R04405, EC 2.1.1.14). Catalysed by 5-methyltetrahydropteroyltriglutamate--homocysteine methyltransferase: metE (BGLY_1416).
D-Glycerate <=> 2-Phospho-D-glycerate. D-Glycerate + ATP <=> 2-Phospho-D-glycerate + ADP (R08572, EC 2.7.1.165). Catalysed by glycerate 2-kinase: BGLY_0013.
2-Phospho-D-glycerate <=> Phosphoenolpyruvate. 2-Phospho-D-glycerate <=> Phosphoenolpyruvate + H2O (R00658, EC 4.2.1.11). Catalysed by enolase 1/2/3: eno (BGLY_4046).
2-Phospho-D-glycerate <=> 3-Phospho-D-glycerate (R01518, EC 5.4.2.12). Catalysed by 2,3-bisphosphoglycerate-independent phosphoglycerate mutase: gpmI (BGLY_4047).
Ammonia <=> Carbamoyl phosphate. ATP + Ammonia + HCO3- <=> ADP + Carbamoyl phosphate + H2O (R00150, EC 2.7.2.2). Catalysed by carbamate kinase: arcC (BGLY_4555).
Ammonia <=> L-Glutamine. L-Glutamine + H2O <=> L-Glutamate + Ammonia (R00256, EC 3.5.1.2, 6.3.5.5). Catalysed by glutaminase: glsA (BGLY_0281), ylaM (BGLY_1692); carbamoyl-phosphate synthase large subunit: carB, pyrAB; carbamoyl-phosphate synthase small subunit: carA, pyrAA; phosphoribosylformylglycinamidine synthase subunit PurQ / glutaminase: purQ (BGLY_0722).
L-Proline <=> (S)-1-Pyrroline-5-carboxylate. L-Proline + NAD+ <=> (S)-1-Pyrroline-5-carboxylate + NADH + H+ (R01248, EC 1.5.1.2). Catalysed by pyrroline-5-carboxylate reductase: BGLY_1384, proH (BGLY_2296), BGLY_2823.
L-Proline <=> (S)-1-Pyrroline-5-carboxylate. L-Proline + NADP+ <=> (S)-1-Pyrroline-5-carboxylate + NADPH + H+ (R01251, EC 1.5.1.2). Catalysed by pyrroline-5-carboxylate reductase: BGLY_1384, proH, BGLY_2823.
L-Proline <=> (S)-1-Pyrroline-5-carboxylate. L-Proline + Quinone <=> (S)-1-Pyrroline-5-carboxylate + Hydroquinone (R01253, EC 1.5.5.2). Catalysed by proline dehydrogenase: ycgM (BGLY_0380).
ATP + Glycerol <=> ADP + sn-Glycerol 3-phosphate (R00847, EC 2.7.1.30). Catalysed by glycerol kinase: glpK (BGLY_1022).
Links Glycerol and Glycerone. Glycerol + NAD+ <=> Glycerone + NADH + H+ (R01034, EC 1.1.1.6). Catalysed by glycerol dehydrogenase: gldA (BGLY_0853).
Links D-Glyceraldehyde and D-Glycerate. D-Glyceraldehyde + NAD+ + H2O <=> D-Glycerate + NADH + H+ (R01752, EC 1.2.1.3). Catalysed by aldehyde dehydrogenase (NAD+): dhaS.
Links Triacylglycerol and 1,2-Diacyl-sn-glycerol. Triacylglycerol + H2O <=> 1,2-Diacyl-sn-glycerol + Fatty acid (R02250, EC 3.1.1.3). Catalysed by triacylglycerol lipase: lip (BGLY_2794).
CDP-diacylglycerol <=> Phosphatidylserine. CDP-diacylglycerol + L-Serine <=> CMP + Phosphatidylserine (R01800, EC 2.7.8.8). Catalysed by CDP-diacylglycerol---serine O-phosphatidyltransferase: pssA (BGLY_3727).
Phosphatidylserine <=> Phosphatidylethanolamine. Phosphatidylserine <=> Phosphatidylethanolamine + CO2 (R02055, EC 4.1.1.65). Catalysed by phosphatidylserine decarboxylase: psd (BGLY_3729).
Phosphatidate <=> CDP-diacylglycerol. CTP + Phosphatidate <=> Diphosphate + CDP-diacylglycerol (R01799, EC 2.7.7.41). Catalysed by phosphatidate cytidylyltransferase: cdsA (BGLY_1869).
Phosphatidate <=> 1-Acyl-sn-glycerol 3-phosphate. Phosphatidate + CoA <=> 1-Acyl-sn-glycerol 3-phosphate + Acyl-CoA (R02241, EC 2.3.1.51). Catalysed by 1-acyl-sn-glycerol-3-phosphate acyltransferase: plsC (BGLY_1052).
1,2-Diacyl-sn-glycerol <=> Phosphatidate. ATP + 1,2-Diacyl-sn-glycerol <=> ADP + Phosphatidate (R02240, EC 2.7.1.107). Catalysed by diacylglycerol kinase (ATP): dagK (BGLY_0752).
ADP <=> ATP. ATP + NDP <=> ADP + Nucleoside triphosphate (R00331, EC 2.7.4.6). Catalysed by nucleoside-diphosphate kinase: ndk (BGLY_2683).
L-Ornithine <=> L-Glutamate 5-semialdehyde. L-Ornithine + 2-Oxoglutarate <=> L-Glutamate 5-semialdehyde + L-Glutamate (R00667, EC 2.6.1.13). Catalysed by ornithine--oxo-acid transaminase: rocD (BGLY_0432).
